Lactobacillus paracasei subsp. paracasei Lpp49 (Tjmoutinho/Lactobacillus), a genome-scale metabolic model of Lacticaseibacillus paracasei subsp. paracasei Lpp49: subsystems with one or two reactions
The model file names no subsystems; reactions are grouped by the subsystem or pathway that their identifiers have in BiGG, VMH, KEGG or MetaCyc, so a group may be only a fragment of its pathway.

- H2O + Isochorismate -> Pyruvate + 2,3-Dihydroxy-2,3-dihydrobenzoate in the cytosol. Isochorismate pyruvate-hydrolase (EC 3.3.2.1), encoded by 1256213_._3_._peg_._1353.
Subsystem: Biosynthesis of siderophore group nonribosomal peptides

- H2O + NAD + trans-2-Methyl-5-isopropylhexa-2,5-dienal <-> NADH + 2 H+ + trans-2-Methyl-5-isopropylhexa-2,5-dienoic acid in the cytosol. trans-2-Methyl-5-isopropylhexa-2,5-dienal dehydrogenase (EC 1.2.1.-), encoded by 1256213_._3_._peg_._70.
- H2O + NAD + cis-2-Methyl-5-isopropylhexa-2,5-dienal <-> NADH + 2 H+ + cis-2-Methyl-5-isopropylhexa-2,5-dienoic acid in the cytosol. cis-2-Methyl-5-isopropylhexa-2,5-dienal dehydrogenase (EC 1.2.1.-), encoded by 1256213_._3_._peg_._70.
Subsystem: Limonene and pinene degradation

- S-Ribosylhomocysteine -> Homocysteine + 4-5-dihydroxy-2-3-pentanedione in the cytosol. S-ribosylhomocysteine lyase (EC 4.4.1.21), encoded by 1256213_._3_._peg_._786.
Subsystem: S-adenosyl-L-methionine cycle I

- H2O + H+ + Guanosine <-> NH3 + Xanthosine in the cytosol. Guanosine aminohydrolase (EC 3.5.4.15), encoded by 1256213_._3_._peg_._1585.
Subsystem: superpathway of purines degradation in plants

- Glycerol-3-phosphate + Ubiquinone-8 -> Glycerone-phosphate + Ubiquinol-8 in the cytosol. sn-glycerol 3-phosphate:ubiquinone-8 oxidoreductase (EC 1.1.5.3, 1.1.99.5), encoded by 1256213_._3_._peg_._1780.
- Glycerol-3-phosphate + 2-Demethylmenaquinone 8 -> Glycerone-phosphate + 2-Demethylmenaquinol 8 in the cytosol. anaerobic glycerol-3-phosphate dehydrogenase (EC 1.1.5.3, 1.1.99.5), encoded by 1256213_._3_._peg_._1780.
Subsystem: glycerol-3-phosphate to cytochrome bo oxidase electron transfer

- D-Arabinose5-phosphate <-> D-Ribulose5-phosphate in the cytosol. D-arabinose-5-phosphate aldose-ketose-isomerase (EC 5.3.1.13), encoded by 1256213_._3_._peg_._2165.
Subsystem: superpathway of (Kdo)2-lipid A biosynthesis

- H2O + PPi -> 2 Phosphate + H+ in the cytosol. diphosphate phosphohydrolase (EC 3.6.1.1), encoded by 1256213_._3_._peg_._1600 or 1256213_._3_._peg_._1806.
Subsystem: (aminomethyl)phosphonate degradation

- CTP + Ciliatine <-> PPi + H+ + CMPciliatine in the cytosol. CTP:ethanolamine-phosphate cytidylyltransferase (EC 2.7.7.14), encoded by 1256213_._3_._peg_._498.
Subsystem: Phosphonate and phosphinate metabolism

- NAD + 2-Deoxy-D-gluconate <-> NADH + H+ + 3-Dehydro-2-deoxy-D-gluconate in the cytosol. 2-deoxy-D-gluconate 3-dehydrogenase (EC 1.1.1.125), encoded by 1256213_._3_._peg_._2164.
Subsystem: 2-deoxy-D-glucose 6-phosphate degradation

- H2O + NAD + beta-Alanopine <-> NADH + Pyruvate + H+ + beta-Alanine in the cytosol. N-(D-1-carboxyethyl)-beta-alanine:NAD+ oxidoreductase (beta-alanine-forming) (EC 1.5.1.26), encoded by 1256213_._3_._peg_._1628.
Subsystem: pyruvate fermentation to opines

- NAD + CoA + Acetaldehyde <-> NADH + Acetyl-CoA + H+ in the cytosol. acetaldehyde:NAD+ oxidoreductase (CoA-acetylating) (EC 1.2.1.10), encoded by 1256213_._3_._peg_._779.
- 2-Oxoglutarate + L-Phenylalanine <-> L-Glutamate + Phenylpyruvate in the cytosol. L-Phenylalanine:2-oxoglutarate aminotransferase (EC 2.6.1.1, 2.6.1.5, 2.6.1.57), encoded by (1256213_._3_._peg_._2731 or 1256213_._3_._peg_._390) or (1256213_._3_._peg_._1587 or 1256213_._3_._peg_._2247).
Subsystem: Phenylalanine metabolism

- 2 Acetyl-CoA <-> CoA + Acetoacetyl-CoA in the cytosol. Acetyl-CoA:acetyl-CoA C-acetyltransferase (EC 2.3.1.9), encoded by 1256213_._3_._peg_._599 or 1256213_._3_._peg_._599.
- NAD + 1-Alcohol <-> NADH + H+ + RCHO in the cytosol. primary_alcohol:NAD+ oxidoreductase (EC 1.1.1.1, 1.1.1.71), encoded by 1256213_._3_._peg_._446 or 1256213_._3_._peg_._779.
Subsystem: Fatty Acid Degradation

- S-Adenosyl-L-methionine + Cycloartenol <-> S-Adenosyl-homocysteine + H+ + 24-Methylenecycloartanol in the cytosol. rxn07312 (EC 2.1.1.41), encoded by 1256213_._3_._peg_._1629.
- S-Adenosyl-L-methionine + Zymosterol <-> S-Adenosyl-homocysteine + H+ + Fecosterol in the cytosol. S-Adenosyl-L-methionine:zymosterol C-methyltransferase (EC 2.1.1.41), encoded by 1256213_._3_._peg_._1629.
Subsystem: Steroid biosynthesis

- 2 Sucrose <-> D-Glucose + 1F-beta-D-Fructosylsucrose in the cytosol. sucrose:sucrose 1'-beta-D-fructosyltransferase (EC 2.4.1.99), encoded by 1256213_._3_._peg_._1364 or 1256213_._3_._peg_._616.
Subsystem: fructan biosynthesis

- Glycerol [cytosol] <-> Glycerol [extracellular]. glycerol transport in/out via diffusion reversible, encoded by 1256213_._3_._peg_._1779 or 1256213_._3_._peg_._752.
Subsystem: glycerol degradation I

- ATP + Dephospho-CoA <-> Adenine + 2'-(5''-triphosphoribosyl)-3'-dephospho-CoA in the cytosol. ATP:3'-dephospho-CoA 5-triphosphoribosyltransferase (EC 2.4.2.52, 2.7.8.25), encoded by 1256213_._3_._peg_._2422.
Subsystem: citrate lyase activation

- L-Arginine + Glyceraldehyde3-phosphate <-> Phosphate + H+ + L-N2-(2-Carboxyethyl)arginine in the cytosol. rxn03762 (EC 2.5.1.66), encoded by 1256213_._3_._peg_._1889.
Subsystem: Clavulanic acid biosynthesis

- H2O + Acetyl-CoA + Acetoacetyl-CoA -> CoA + H+ + HMG-CoA in the cytosol. acetyl-CoA:acetoacetyl-CoA C-acetyltransferase (thioester-hydrolysing, carboxymethyl-forming) (EC 2.3.3.10, 4.1.3.5), encoded by 1256213_._3_._peg_._597.
Subsystem: Synthesis and degradation of ketone bodies

- 2 GSH + 15(S)-HPETE <-> H2O + Oxidized glutathione + 15(S)-HETE in the cytosol. Glutathione: 15-HPETE oxidoreductase (EC 1.11.1.9), encoded by 1256213_._3_._peg_._314.
- 2 GSH + 5(S)-HPETE <-> H2O + Oxidized glutathione + 5-HETE in the cytosol. Glutathione: 5-HPETE oxidoreductase (EC 1.11.1.9), encoded by 1256213_._3_._peg_._314.
Subsystem: Arachidonic acid metabolism

- CMP + 2 H+ + Plasmenylethanolamine <-> CDPethanolamine + 1-Alkenyl-2-acylglycerol in the cytosol. rxn07261 (EC 2.7.8.1), encoded by 1256213_._3_._peg_._2084.
- CDPethanolamine + 1-Alkyl-2-acylglycerol <-> CMP + 2 H+ + 1-Alkyl-2-acylglycerophosphoethanolamine in the cytosol. CDPethanolamine:1-alkyl-2-acylglycerol ethanolaminephosphotransferase (EC 2.7.8.1), encoded by 1256213_._3_._peg_._2084.
Subsystem: Ether lipid metabolism

- ATP + Lipoate <-> PPi + Lipoyl-AMP in the cytosol. ATP:lipoate adenylyltransferase (EC 2.7.7.63), encoded by 1256213_._3_._peg_._2520.
Subsystem: Lipoic acid metabolism

- UDP-galactose + Undecaprenylphosphate <-> UMP + alpha-D-Galactosyl-diphosphoundecaprenol in the cytosol. UDP galactose:undecaprenyl-phosphate galactose phosphotransferase (EC 2.7.8.6), encoded by 1256213_._3_._peg_._1937.
Subsystem: succinoglycan biosynthesis

- H+ + Selenophosphate + L-Seryl-tRNA(Sec) <-> Phosphate + L-Selenocysteinyl-tRNA(Sec) in the cytosol. selenophosphate:L-seryl-tRNASec selenium transferase (EC 2.9.1.1), encoded by 1256213_._3_._peg_._235 or 1256213_._3_._peg_._504.
Subsystem: Selenocompound metabolism

- 2 H+ + 2 O2- -> O2 + H2O2 in the cytosol. Superoxide:superoxide oxidoreductase (EC 1.15.1.1), encoded by 1256213_._3_._peg_._2347.
Subsystem: superoxide radicals degradation

- H2O + NAD + 1-Hydroxy-2-naphthaldehyde <-> NADH + 2 H+ + 1-Hydroxy-2-naphthoate in the cytosol. rxn03921 (EC 1.2.1.-), encoded by 1256213_._3_._peg_._70.
- H2O + NAD + o-Formylbenzoic acid <-> NADH + 2 H+ + Phthalate in the cytosol. 2-formylbenzoate:NAD+ oxidoreductase (EC 1.2.1.78), encoded by 1256213_._3_._peg_._70.
Subsystem: Polycyclic aromatic hydrocarbon degradation

- 2-Oxo-6-aminocaproate -> H2O + H+ + delta1-Piperideine-2-carboxylate in the cytosol. 6-Amino-2-oxohexanoate cyclation, no gene assigned.
- H2O + NADP + Lysopine <-> NADPH + Pyruvate + L-Lysine + H+ in the cytosol. N2-(D-1-carboxylethyl)-L-lysine:NADP+ oxidoreductase (L-lysine-forming) (EC 1.5.1.16), encoded by 1256213_._3_._peg_._2580.
Subsystem: Lysine degradation

- S-Adenosyl-L-methionine + Apigenin <-> S-Adenosyl-homocysteine + H+ + Acacetin in the cytosol. S-Adenosyl-L-methionine:5,7,4'-trihydroxyflavone 4'-O-methyltransferase (EC 2.1.1.75), encoded by 1256213_._3_._peg_._335.
Subsystem: Flavone and flavonol biosynthesis

- Isopentenyldiphosphate + Farnesyldiphosphate -> PPi + H+ + trans,trans,cis-Geranylgeranyl diphosphate in the cytosol. Farnesyl diphosphate:Isopentenyl diphosphate farnesyl cistransferase (EC 2.5.1.-), encoded by 1256213_._3_._peg_._962.
Subsystem: rubber biosynthesis

- H2O + NADP + Nitrite <-> NADPH + H+ + Nitrate in the cytosol. nitrite:NADP+ oxidoreductase (EC 1.7.1.2, 1.7.1.3), encoded by 1256213_._3_._peg_._297.
Subsystem: Nitrogen metabolism

- DMAPP + Leachianone G <-> PPi + H+ + Sophoraflavanone G in the cytosol. dimethylallyl-diphosphate:leachianone-G 2''-dimethylallyltransferase (EC 2.5.1.71), encoded by 1256213_._3_._peg_._1041.
Subsystem: sophoraflavanone G biosynthesis

- Phosphoenolpyruvate + Glycerone <-> Pyruvate + Glycerone-phosphate in the cytosol. Phosphoenolpyruvate:glycerone phosphotransferase (EC 2.7.1.121), encoded by 1256213_._3_._peg_._695 or 1256213_._3_._peg_._695 or 1256213_._3_._peg_._694 or 1256213_._3_._peg_._693.
Subsystem: glycerol degradation V

- NAD + 6-Phospho-D-gluconate <-> NADH + CO2 + D-Ribulose5-phosphate in the cytosol. rxn11040 (EC 1.1.1.343, 1.1.1.44), encoded by 1256213_._3_._peg_._1253 or 1256213_._3_._peg_._492.
Subsystem: heterolactic fermentation

- ADP [cytosol] + Phosphate [cytosol] + 4 H+ [extracellular] <-> H2O [cytosol] + ATP [cytosol] + 3 H+ [cytosol]. F(1)-ATPase (EC 3.6.3.14, 7.1.2.2), encoded by 1256213_._3_._peg_._2413 and 1256213_._3_._peg_._2414 and 1256213_._3_._peg_._2415 and 1256213_._3_._peg_._2416 and 1256213_._3_._peg_._2417.
Subsystem: ATP biosynthesis

- L-Alanine <-> D-Alanine in the cytosol. alanine racemase (EC 5.1.1.1), encoded by 1256213_._3_._peg_._1899 or 1256213_._3_._peg_._1267.
- ATP + 2 D-Alanine -> ADP + Phosphate + H+ + Ala-Ala in the cytosol. D-AlanineD-Alanine ligase (ADP-forming) (EC 6.3.2.4), no gene assigned.
Subsystem: D-Alanine metabolism

- CTP + KDO -> PPi + H+ + CMP-KDO in the cytosol. CTP:3-deoxy-D-manno-octulosonate cytidylyltransferase (EC 2.7.7.38), encoded by 1256213_._3_._peg_._961.
Subsystem: Lipopolysaccharide biosynthesis

- D-Lactate + Ubiquinone-8 -> Pyruvate + Ubiquinol-8 in the cytosol. D-lactate dehydrogenase (EC 1.1.-.-, 1.1.2.4, 1.1.5.-), encoded by 1256213_._3_._peg_._2903 or 1256213_._3_._peg_._35 or 1256213_._3_._peg_._389.
Subsystem: superpathway of methylglyoxal degradation

- H2O + 2'-Hydroxybiphenyl-2-sulfinate <-> Sulfite + 2-Biphenylol in the cytosol. 2'-hydroxybiphenyl-2-sulfinate sulfohydrolase (EC 3.13.1.3), encoded by 1256213_._3_._peg_._1688 or 1256213_._3_._peg_._230.
Subsystem: dibenzothiophene desulfurization

- H2O + 3-Ketolactose <-> beta-D-Glucose + 3-Keto-beta-D-galactose in the cytosol. 3-Ketolactose galactohydrolase (EC 3.2.1.23), encoded by 1256213_._3_._peg_._1482.
Subsystem: lactose degradation II

- Violaxanthin <-> Neoxanthin in the cytosol. violaxanthin-neoxanthin isomerase (epoxide-opening) (EC 5.3.99.9), encoded by 1256213_._3_._peg_._365 or 1256213_._3_._peg_._936.
- 9'-cis-Neoxanthin <-> 9-cis-Violaxanthin in the cytosol. violaxanthin-neoxanthin isomerase (epoxide-opening) (EC 5.3.99.9), encoded by 1256213_._3_._peg_._365 or 1256213_._3_._peg_._936.
Subsystem: Carotenoid biosynthesis

- (Z)-Phenylacetaldehyde oxime <-> H2O + Benzyl cyanide in the cytosol. (Z)-phenylacetaldehyde-oxime hydro-lyase (EC 4.99.1.7), encoded by 1256213_._3_._peg_._1899.
Subsystem: Cyanoamino acid metabolism

- Isopentenyldiphosphate + Geranylgeranyl diphosphate -> PPi + H+ + pendp in the cytosol. geranylgeranyl-diphosphate:isopentenyl-diphosphate transtransferase (EC 2.5.1.81), encoded by (1256213_._3_._peg_._398 or 1256213_._3_._peg_._897) or 1256213_._3_._peg_._896.
Subsystem: ophiobolin F biosynthesis

- NADH + H+ + Chloral hydrate <-> H2O + NAD + Trichloroethanol in the cytosol. Trichloroethanol:NAD+ oxidoreductase (EC 1.1.1.1), encoded by 1256213_._3_._peg_._446 or 1256213_._3_._peg_._779.
Subsystem: Metabolism of xenobiotics by cytochrome P450

- CMP-N-acetylneuraminate + GM3 <-> CMP + H+ + GD3 in the cytosol. CMP-N-acetylneuraminate:alpha-N-acetylneuraminyl-2,3-beta-D-galactoside alpha-2,8-N-acetylneuraminyltransferase (EC 2.4.99.8), encoded by 1256213_._3_._peg_._1018.
- H2O + GM1 <-> Galactose + GM2 in the cytosol. D-Galactosyl-N-acetyl-D-galactosaminyl-(N-acetylneuraminyl)-D- galactosyl-D-glucosylceramide galactohydrolase (EC 3.2.1.23), encoded by 1256213_._3_._peg_._1482.
Subsystem: Glycosphingolipid biosynthesis - ganglio series

- H+ + 4-Carboxymuconolactone -> CO2 + 3-oxoadipate-enol-lactone in the cytosol. 4-Carboxymuconolactone carboxy-lyase (EC 4.1.1.44), encoded by 1256213_._3_._peg_._2106 or 1256213_._3_._peg_._2107.
- H2O + NADP + CO2 + Quinol -> NADPH + O2 + 2 H+ + 4-Hydroxybenzoate in the cytosol. 4-hydroxybenzoate,NADPH:oxygen oxidoreductase (1-hydroxylating, decarboxylating) (EC 1.14.13.64), no gene assigned.
Subsystem: Benzoate degradation

- ATP + CoA + ocdca -> PPi + AMP + H+ + strcoa in the cytosol. acyl-coenzyme A ligase (EC 6.2.1.3), encoded by 1256213_._3_._peg_._1577.
- ATP + CoA + Myristic acid -> PPi + AMP + H+ + Myristoyl-CoA in the cytosol. acyl-coenzyme A ligase (EC 6.2.1.3), encoded by 1256213_._3_._peg_._1577.
Subsystem: long-chain fatty acid activation

- Mandelonitrile + Vicianose <-> H2O + (R)-Vicianin in the cytosol. rxn02604 (EC 3.2.1.119), encoded by 1256213_._3_._peg_._2152.
Subsystem: vicianin bioactivation

- NADPH + H+ + N2-Acetyl-L-aminoadipyl-delta-phosphate -> NADP + Phosphate + N2-Acetyl-L-aminoadipate semialdehyde in the cytosol. rxn04658 (EC 1.2.1.-), encoded by 1256213_._3_._peg_._70.
Subsystem: L-lysine biosynthesis V

- NAD + CoA + 2-Oxoglutarate <-> NADH + CO2 + Succinyl-CoA in the cytosol. 2-Oxoglutarate dehydrogenase complex (EC 1.2.1.M9, 1.2.4.2, 1.8.1.4), encoded by 1256213_._3_._peg_._684.
Subsystem: superpathway of cytosolic glycolysis (plants), pyruvate dehydrogenase and TCA cycle

- PRPP + 5-FU <-> PPi + 5-Fluorouridine monophosphate in the cytosol. 5-fluorouridine monophosphate:diphosphate phospho-alpha-D-ribosyl-transferase (EC 2.4.2.10), encoded by 1256213_._3_._peg_._563.
- H2O + H+ + 5'-Deoxy-5-fluorocytidine <-> NH3 + Doxifluridine in the cytosol. 5'-deoxy-5-fluorocytidine aminohydrolase (EC 3.5.4.5), encoded by 1256213_._3_._peg_._1021.
Subsystem: Drug metabolism - other enzymes

- CO2 + 2-Oxobutyrate <-> H+ + Methyloxaloacetate in the cytosol. methyloxaloacetate carboxy-lyase (2-oxobutanoate-forming) (EC 4.1.1.3), encoded by 1256213_._3_._peg_._1837.
Subsystem: C5-Branched dibasic acid metabolism

- O2 + 2 p-hydroxyphenylpyruvate <-> 2 CO2 + 2 4-Hydroxyphenylacetate in the cytosol. 4-Hydroxyphenylpyruvate:oxygen oxidoreductase (decarboxylating) (EC 1.2.3.13), encoded by 1256213_._3_._peg_._374 or 1256213_._3_._peg_._595.
- NAD + 3,4-Dihydroxyphenylethyleneglycol <-> NADH + H+ + 3,4-Dihydroxymandelaldehyde in the cytosol. 3,4-Dihydroxyphenylethyleneglycol:NAD+ oxidoreductase (EC 1.1.1.1), encoded by 1256213_._3_._peg_._446 or 1256213_._3_._peg_._779.
Subsystem: Tyrosine metabolism

- ATP + Sedoheptulose7-phosphate <-> ADP + H+ + Sedoheptulose 1,7-bisphosphate in the cytosol. ATP:Sedoheptulose 7-phosphate 1-phosphotransferase (EC 2.7.1.11), encoded by 1256213_._3_._peg_._1705 or 1256213_._3_._peg_._2673.
Subsystem: sedoheptulose bisphosphate bypass

- dTDP-4-amino-4,6-dideoxy-D-glucose <-> NH3 + dTDP-3-oxo-4,6-dideoxy-D-glucose in the cytosol. dTDP-4-amino-4,6-dideoxy-D-glucose ammonia-lyase(dTDP-3-oxo-4,6-dideoxy-D-glucose-forming) (EC 4.3.1.-), encoded by 1256213_._3_._peg_._2303.
Subsystem: Polyketide sugar unit biosynthesis

- NADP + D-glucose-6-phosphate <-> NADPH + H+ + 6-phospho-D-glucono-1-5-lactone in the cytosol. D-glucose-6-phosphate:NADP+ 1-oxidoreductase (EC 1.1.1.363, 1.1.1.49), encoded by 1256213_._3_._peg_._777.
Subsystem: pentose phosphate pathway (oxidative branch) I

- 3 S-Adenosyl-L-methionine <-> 4 H+ + 3 5-Methylthioadenosine + Nicotianamine in the cytosol. S-adenosyl-L-methionine:S-adenosyl-L-methionine 3-amino-3-carboxypropyltransferase (EC 2.5.1.43), encoded by 1256213_._3_._peg_._641.
Subsystem: 2'-deoxymugineic acid phytosiderophore biosynthesis

- D-Arabinonate <-> H2O + 2-Dehydro-3-deoxy-D-xylonate in the cytosol. D-Arabinonate hydro-lyase (EC 4.2.1.5), encoded by 1256213_._3_._peg_._698.
Subsystem: superpathway of pentose and pentitol degradation

- UDP-N-acetylglucosamine + Undecaprenylphosphate -> UMP + Undecaprenyl diphospho N-acetyl-glucosamine in the cytosol. UDP-N-acetyl-D-glucosamine:undecaprenyl-phosphate N-acetyl-D-glucosamine phosphotransferase (EC 2.7.8.33), no gene assigned.
Subsystem: enterobacterial common antigen biosynthesis

- 1-4-Dihydroxy-2-naphthoate + Farnesylfarnesylgeraniol -> CO2 + PPi + 2-Demethylmenaquinol 8 in the cytosol. 1,4-dihydroxy-2-naphthoate octaprenyltransferase (EC 2.5.1.74), no gene assigned.
- S-Adenosyl-L-methionine + 2-Demethylmenaquinol 8 -> S-Adenosyl-homocysteine + H+ + Menaquinol 8 in the cytosol. S-adenosylmethione:2-demthylmenaquinole methyltransferase (menaquinone 8) (EC 2.1.1.163), no gene assigned.
Subsystem: superpathway of chorismate metabolism

- UDP-N-acetyl-D-mannosamine + Undecaprenyl diphospho N-acetyl-glucosamine -> UDP + N-Acetyl-beta-D-mannosaminyl-1,4-N-acetyl-D- glucosaminyldiphosphoundecaprenol in the cytosol. UDP-N-acetyl-D-mannosamine:N-acetyl-beta-D-glucosaminyldiphosphoundecaprenol beta-1,4-N-acetylmannosaminyltransferase (EC 2.4.1.187), no gene assigned.
Subsystem: poly(ribitol phosphate) wall teichoic acid biosynthesis I (B. subtilis)